One subsystem of SRR9220446.asm1 (Gibbons-Lab/2021_microbiome_course_data), a genome-scale metabolic model of an organism or community that the file does not name: 7 reactions and 5 genes.
The model file names no subsystems; reactions are grouped by the subsystem or pathway that their identifiers have in BiGG, VMH, KEGG or MetaCyc, so a group may be only a fragment of its pathway.

reaction | equation | compartment | EC | gene rule | PMID
Dihydrodipicolinate reductase (NADH) reversible | 2,3-Dihydrodipicolinate + H+ + Nicotinamide adenine dinucleotide - reduced → Nicotinamide adenine dinucleotide + 2,3,4,5-Tetrahydrodipicolinate | cytosol | 1.3.1.26 | k141_104_207 | -
L-2,3,4,5-tetrahydrodipicolinate N2-acetyltransferase | Acetyl-CoA + H2O + 2,3,4,5-Tetrahydrodipicolinate ⇌ Coenzyme A + N-Acetyl-L-2-amino-6-oxopimelate | cytosol | 2.3.1.-, 2.3.1.89 | k141_91_58 | -
E N-acetyl-L,L-diaminopimelate aminotransferase | L-Glutamate + N-Acetyl-L-2-amino-6-oxopimelate ⇌ 2-Oxoglutarate + N6-Acetyl-LL-2,6-diaminoheptanedioate | cytosol | 2.6.1.- | k141_19_174 | -
AACT | Acetyl-CoA + 2-Oxoglutarate + H2O + 2 H+ ⇌ Coenzyme A + 2 Hydroxybutane 1 2 4 tricarboxylate C7H7O7 | cytosol | - | k141_104_250 | -
HCITI | 2 Hydroxybutane 1 2 4 tricarboxylate C7H7O7 ⇌ Homoisocitrate C7H7O7 | cytosol | - | - | -
HICITD | Homoisocitrate C7H7O7 + Nicotinamide adenine dinucleotide ⇌ 2 Oxoadipate + CO2 + 3 H+ + Nicotinamide adenine dinucleotide - reduced | cytosol | - | k141_104_250 | -
N-acetyl-L,L-diaminopimelate deacetylase | H2O + N6-Acetyl-LL-2,6-diaminoheptanedioate ⇌ LL-2,6-Diaminoheptanedioate + Acetate | cytosol | 3.5.1.47 | k141_22_163 | -

Genes: k141_104_250, k141_19_174, k141_22_163, k141_104_207, k141_91_58

Subsystem: Lysine biosynthesis